Phenylalanine metabolism in Streptococcus mutans TCI 145
Subsystem of AGORA2 Streptococcus mutans TCI 145, a genome-scale metabolic model of Streptococcus mutans TCI 145, version 2.01. It holds 12 reactions and 21 genes.

1. 3-deoxy-D-arabino-heptulosonate 7-phosphate synthetase (DDPA), EC 4.1.2.15
   D-Erythrose 4-phosphate + H2O + Phosphoenolpyruvate -> 2-Dehydro-3-deoxy-D-arabino-heptonate 7-phosphate + phosphate  (cytosol)
   Genes: (K7A_RS0108130 or K7A_RS0108120) and unknown genes
   MetaNetX MNXR1486

2. 3-dehydroquinate synthase (DHQS), EC 4.2.3.4
   2-Dehydro-3-deoxy-D-arabino-heptonate 7-phosphate -> 3-Dehydroquinate + phosphate  (cytosol)
   Genes: aroB [WP_002267405.1] or K7A_RS0103465
   MetaNetX MNXR1594

3. 3-dehydroquinate dehydratase, irreversible (DHQTi), EC 4.2.1.10
   3-Dehydroquinate -> 3-Dehydroshikimate + H2O  (cytosol)
   Genes: K7A_RS0103455
   MetaNetX MNXR55233

4. shikimate dehydrogenase (SHK3Dr), EC 1.1.1.25
   3-Dehydroshikimate + H+ + NADPH <-> NADP+ + Shikimate  (cytosol)
   Genes: K7A_RS0103460 or WP_002271131.1
   MetaNetX MNXR55917

5. shikimate kinase (SHKK), EC 2.7.1.71
   ATP + Shikimate -> ADP + H+ + Shikimate 5-phosphate  (cytosol)
   Genes: K7A_RS0103490 or I6L88_RS05300 [WP_002264792.1]
   MetaNetX MNXR4842

6. 3-phosphoshikimate 1-carboxyvinyltransferase (PSCVT), EC 2.5.1.19
   Phosphoenolpyruvate + Shikimate 5-phosphate <-> 5-O-(1-Carboxyvinyl)-3-phosphoshikimate + phosphate  (cytosol)
   Genes: K7A_RS0103485
   MetaNetX MNXR4464

7. chorismate synthase (CHORS), EC 4.2.3.5
   5-O-(1-Carboxyvinyl)-3-phosphoshikimate -> chorismate + phosphate  (cytosol)
   Genes: WP_002264796.1 or K7A_RS0103470
   MetaNetX MNXR1160

8. chorismate mutase (CHORM), EC 5.4.99.5
   chorismate -> Prephenate  (cytosol)
   Genes: WP_002262050.1 or I6L88_RS03090 [WP_002263155.1]
   MetaNetX MNXR1159

9. L-arogenate:2-oxoglutarate aminotransferase (LARGNAT), EC 2.6.1.57
   L-Arogenate + Oxaloacetate <-> L-aspartate + Prephenate  (cytosol)
   Genes: K7A_RS0100140
   MetaNetX MNXR8691

10. prephenate dehydratase (PPNDH), EC 4.2.1.51
   H+ + Prephenate -> CO2 + H2O + keto-phenylpyruvate  (cytosol)
   Genes: pheA [WP_002264791.1] or K7A_RS0103495
   MetaNetX MNXR4404

11. Phenylalanine Transaminase (PHETA1), EC 2.6.1.1, 2.6.1.42, 2.6.1.5, 2.6.1.57, 2.6.1.58, 2.6.1.9
   2-Oxoglutarate + L-phenylalanine <-> L-glutamate + keto-phenylpyruvate  (cytosol)
   Genes: K7A_RS0100140 or (unknown gene and (WP_002263171.1 or K7A_RS0105695))
   Rhea 25155; KEGG R00694; MetaNetX MNXR102631

12. L-Phenylalanine Carboxy-Lyase (PHYCBOXL), EC 4.1.1.28, 4.1.1.53
   H+ + L-phenylalanine -> CO2 + 2-phenylethanamine  (cytosol)
   Genes: WP_002274006.1 or K7A_RS0103180
   Rhea 19720; KEGG R00699; MetaNetX MNXR102650